A KEGG organism pathway
Organism: Mycolicibacter terrae (Prokaryotes > Bacteria > Actinomycetota > Mycolicibacter) (part 2 of 8)
Derived from the reference map by orthology, which does not show that the pathway is active here.

## Reaction sequence 6
8. (R)-3-Hydroxy-3-methyl-2-oxopentanoate => (R)-2,3-Dihydroxy-3-methylpentanoate. (R)-2,3-Dihydroxy-3-methylpentanoate + NADP+ <=> (R)-3-Hydroxy-3-methyl-2-oxopentanoate + NADPH + H+ (R05068, EC 1.1.1.86). Catalysed by ketol-acid reductoisomerase: ilvC.
9. (R)-2,3-Dihydroxy-3-methylpentanoate <=> (S)-3-Methyl-2-oxopentanoic acid. (R)-2,3-Dihydroxy-3-methylpentanoate <=> (S)-3-Methyl-2-oxopentanoic acid + H2O (R05070, EC 4.2.1.9). Catalysed by dihydroxy-acid dehydratase: ilvD.
10. (S)-3-Methyl-2-oxopentanoic acid <=> L-Isoleucine. L-Isoleucine + 2-Oxoglutarate <=> (S)-3-Methyl-2-oxopentanoic acid + L-Glutamate (R02199, EC 2.6.1.42). Catalysed by branched-chain amino acid aminotransferase: ilvE.

## Reaction sequence 7
1. alpha-D-Glucose <=> alpha-D-Glucose 6-phosphate. ATP + alpha-D-Glucose <=> ADP + alpha-D-Glucose 6-phosphate (R01786, EC 2.7.1.2). Catalysed by glucokinase: glkA (4434518_00660). Alternatively: Polyphosphate + alpha-D-Glucose <=> Polyphosphate + alpha-D-Glucose 6-phosphate (R02189, EC 2.7.1.63). Catalysed by polyphosphate glucokinase: ppgK (4434518_02393).
2. alpha-D-Glucose 6-phosphate <=> D-Fructose 6-phosphate. Reaction R13199 (pgi), as in step 9 of reaction sequence 5.
3. D-Fructose 6-phosphate <=> D-Fructose 1,6-bisphosphate. ATP + D-Fructose 6-phosphate <=> ADP + D-Fructose 1,6-bisphosphate (R00756, EC 2.7.1.11). Catalysed by ATP-dependent phosphofructokinase / diphosphate-dependent phosphofructokinase: pfkA_1 (4434518_00631), pfkA (4434518_02683).
4. D-Fructose 1,6-bisphosphate <=> Glycerone phosphate + D-Glyceraldehyde 3-phosphate (R01068, EC 4.1.2.13). Catalysed by fructose-bisphosphate aldolase, class II: fba (4434518_00348).
5. Glycerone phosphate <=> D-Glyceraldehyde 3-phosphate. D-Glyceraldehyde 3-phosphate <=> Glycerone phosphate (R01015, EC 5.3.1.1). Catalysed by triosephosphate isomerase (TIM): tpiA (4434518_02193).
6. D-Glyceraldehyde 3-phosphate <=> 3-Phospho-D-glyceroyl phosphate. D-Glyceraldehyde 3-phosphate + Orthophosphate + NAD+ <=> 3-Phospho-D-glyceroyl phosphate + NADH + H+ (R01061, EC 1.2.1.12). Catalysed by glyceraldehyde 3-phosphate dehydrogenase (phosphorylating): gapA (4434518_02195).
7. 3-Phospho-D-glyceroyl phosphate <=> 3-Phospho-D-glycerate. ATP + 3-Phospho-D-glycerate <=> ADP + 3-Phospho-D-glyceroyl phosphate (R01512, EC 2.7.2.3). Catalysed by phosphoglycerate kinase: pgk (4434518_02194).
8. 3-Phospho-D-glycerate <=> 2-Phospho-D-glycerate. 2-Phospho-D-glycerate <=> 3-Phospho-D-glycerate (R01518, EC 5.4.2.11). Catalysed by 2,3-bisphosphoglycerate-dependent phosphoglycerate mutase: gpmA (4434518_00472).
9. 2-Phospho-D-glycerate <=> Phosphoenolpyruvate. 2-Phospho-D-glycerate <=> Phosphoenolpyruvate + H2O (R00658, EC 4.2.1.11). Catalysed by enolase 1/2/3: eno (4434518_00976).
10. Phosphoenolpyruvate <=> Pyruvate. ATP + Pyruvate <=> ADP + Phosphoenolpyruvate (R00200, EC 2.7.1.40). Catalysed by pyruvate kinase: pykA (4434518_02050).

## Reaction sequence 8
1. 5-Phospho-alpha-D-ribose 1-diphosphate <=> 1-(5-Phospho-D-ribosyl)-ATP. 1-(5-Phospho-D-ribosyl)-ATP + Diphosphate <=> ATP + 5-Phospho-alpha-D-ribose 1-diphosphate (R01071, EC 2.4.2.17). Catalysed by ATP phosphoribosyltransferase: hisG (4434518_01724).
2. 1-(5-Phospho-D-ribosyl)-ATP <=> Phosphoribosyl-AMP. 1-(5-Phospho-D-ribosyl)-ATP + H2O <=> Phosphoribosyl-AMP + Diphosphate (R04035, EC 3.6.1.31). Catalysed by phosphoribosyl-ATP pyrophosphohydrolase: hisE (4434518_01723).
3. Phosphoribosyl-AMP <=> 5-(5-Phospho-D-ribosylaminoformimino)-1-(5-phosphoribosyl)-imidazole-4-carboxamide. Phosphoribosyl-AMP + H2O <=> 5-(5-Phospho-D-ribosylaminoformimino)-1-(5-phosphoribosyl)-imidazole-4-carboxamide (R04037, EC 3.5.4.19). Catalysed by phosphoribosyl-AMP cyclohydrolase: hisI (4434518_02061).
4. 5-(5-Phospho-D-ribosylaminoformimino)-1-(5-phosphoribosyl)-imidazole-4-carboxamide <=> N-(5'-Phospho-D-1'-ribulosylformimino)-5-amino-1-(5''-phospho-D-ribosyl)-4-imidazolecarboxamide (R04640, EC 5.3.1.16). Catalysed by phosphoribosyl isomerase A: hisA (4434518_02064).
5. N-(5'-Phospho-D-1'-ribulosylformimino)-5-amino-1-(5''-phospho-D-ribosyl)-4-imidazolecarboxamide <=> D-erythro-1-(Imidazol-4-yl)glycerol 3-phosphate. N-(5'-Phospho-D-1'-ribulosylformimino)-5-amino-1-(5''-phospho-D-ribosyl)-4-imidazolecarboxamide + L-Glutamine <=> D-erythro-1-(Imidazol-4-yl)glycerol 3-phosphate + 1-(5'-Phosphoribosyl)-5-amino-4-imidazolecarboxamide + L-Glutamate (R04558, EC 4.3.2.10). Catalysed by imidazole glycerol-phosphate synthase subunit HisF: hisF (4434518_02062); imidazole glycerol-phosphate synthase subunit HisH: hisH (4434518_02065).
6. D-erythro-1-(Imidazol-4-yl)glycerol 3-phosphate <=> 3-(Imidazol-4-yl)-2-oxopropyl phosphate. D-erythro-1-(Imidazol-4-yl)glycerol 3-phosphate <=> 3-(Imidazol-4-yl)-2-oxopropyl phosphate + H2O (R03457, EC 4.2.1.19). Catalysed by imidazoleglycerol-phosphate dehydratase: hisB (4434518_02066).
7. 3-(Imidazol-4-yl)-2-oxopropyl phosphate <=> L-Histidinol phosphate. L-Histidinol phosphate + 2-Oxoglutarate <=> 3-(Imidazol-4-yl)-2-oxopropyl phosphate + L-Glutamate (R03243, EC 2.6.1.9). Catalysed by histidinol-phosphate aminotransferase: hisC1 (4434518_02067), pat (4434518_03288), hisC2 (4434518_03999).
8. L-Histidinol phosphate <=> L-Histidinol. L-Histidinol phosphate + H2O <=> L-Histidinol + Orthophosphate (R03013, EC 3.1.3.15). Catalysed by histidinol-phosphatase: hisN (4434518_02795).
9. L-Histidinol <=> L-Histidinal. L-Histidinol + NAD+ <=> L-Histidinal + NADH + H+ (R03012, EC 1.1.1.23). Catalysed by histidinol dehydrogenase: hisD (4434518_02068).
10. L-Histidinal <=> L-Histidine. L-Histidinal + H2O + NAD+ <=> L-Histidine + NADH + H+ (R01163, EC 1.1.1.23). Catalysed by histidinol dehydrogenase: hisD.

## Reaction sequence 9
1. L-Aspartate <=> 4-Phospho-L-aspartate. ATP + L-Aspartate <=> ADP + 4-Phospho-L-aspartate (R00480, EC 2.7.2.4). Catalysed by aspartate kinase: ask (4434518_03939).
2. 4-Phospho-L-aspartate <=> L-Aspartate 4-semialdehyde. L-Aspartate 4-semialdehyde + Orthophosphate + NADP+ <=> 4-Phospho-L-aspartate + NADPH + H+ (R02291, EC 1.2.1.11). Catalysed by aspartate-semialdehyde dehydrogenase: asd (4434518_03938).
3. L-Aspartate 4-semialdehyde <=> (2S,4S)-4-Hydroxy-2,3,4,5-tetrahydrodipicolinate. L-Aspartate 4-semialdehyde + Pyruvate <=> (2S,4S)-4-Hydroxy-2,3,4,5-tetrahydrodipicolinate + H2O (R10147, EC 4.3.3.7). Catalysed by 4-hydroxy-tetrahydrodipicolinate synthase: dapA_1 (4434518_02294), dapA (4434518_02450).
4. (2S,4S)-4-Hydroxy-2,3,4,5-tetrahydrodipicolinate <=> 2,3,4,5-Tetrahydrodipicolinate. 2,3,4,5-Tetrahydrodipicolinate + NAD+ + H2O <=> (2S,4S)-4-Hydroxy-2,3,4,5-tetrahydrodipicolinate + NADH + H+ (R04198, EC 1.17.1.8). Catalysed by 4-hydroxy-tetrahydrodipicolinate reductase: dapB_3 (4434518_01528), dapB_4 (4434518_02480). Alternatively: 2,3,4,5-Tetrahydrodipicolinate + NADP+ + H2O <=> (2S,4S)-4-Hydroxy-2,3,4,5-tetrahydrodipicolinate + NADPH + H+ (R04199, EC 1.17.1.8). Catalysed by 4-hydroxy-tetrahydrodipicolinate reductase: dapB_3, dapB_4.
5. 2,3,4,5-Tetrahydrodipicolinate <=> N-Succinyl-2-L-amino-6-oxoheptanedioate. Succinyl-CoA + 2,3,4,5-Tetrahydrodipicolinate + H2O <=> CoA + N-Succinyl-2-L-amino-6-oxoheptanedioate (R04365, EC 2.3.1.117). Catalysed by 2,3,4,5-tetrahydropyridine-2,6-dicarboxylate N-succinyltransferase: dapD (4434518_01125).
6. N-Succinyl-2-L-amino-6-oxoheptanedioate <=> N-Succinyl-LL-2,6-diaminoheptanedioate. N-Succinyl-LL-2,6-diaminoheptanedioate + 2-Oxoglutarate <=> N-Succinyl-2-L-amino-6-oxoheptanedioate + L-Glutamate (R04475, EC 2.6.1.17). Catalysed by acetylornithine/N-succinyldiaminopimelate aminotransferase: argD_1 (4434518_01779); N-succinyldiaminopimelate aminotransferase: dapC (4434518_00741).
7. N-Succinyl-LL-2,6-diaminoheptanedioate <=> LL-2,6-Diaminoheptanedioate. N-Succinyl-LL-2,6-diaminoheptanedioate + H2O <=> Succinate + LL-2,6-Diaminoheptanedioate (R02734, EC 3.5.1.18). Catalysed by succinyl-diaminopimelate desuccinylase: dapE_1 (4434518_01126).
8. LL-2,6-Diaminoheptanedioate <=> meso-2,6-Diaminoheptanedioate (R02735, EC 5.1.1.7). Catalysed by diaminopimelate epimerase: dapF (4434518_02418).
9. meso-2,6-Diaminoheptanedioate <=> L-Lysine. meso-2,6-Diaminoheptanedioate <=> L-Lysine + CO2 (R00451, EC 4.1.1.20). Catalysed by diaminopimelate decarboxylase: lysA (4434518_01215).

## Reaction sequence 10 (genes listed for only part of it)
1. L-Aspartate <=> 4-Phospho-L-aspartate. Reaction R00480 (ask), as in step 1 of reaction sequence 9.
2. 4-Phospho-L-aspartate <=> L-Aspartate 4-semialdehyde. Reaction R02291 (asd), as in step 2 of reaction sequence 9.
3. L-Aspartate 4-semialdehyde <=> L-Homoserine. L-Homoserine + NAD+ <=> L-Aspartate 4-semialdehyde + NADH + H+ (R01773, EC 1.1.1.3). Catalysed by homoserine dehydrogenase: thrA (4434518_01216). Alternatively: L-Homoserine + NADP+ <=> L-Aspartate 4-semialdehyde + NADPH + H+ (R01775, EC 1.1.1.3). Catalysed by homoserine dehydrogenase: thrA.
4. L-Homoserine <=> O-Succinyl-L-homoserine. Succinyl-CoA + L-Homoserine <=> CoA + O-Succinyl-L-homoserine (R01777, EC 2.3.1.46). Catalysed by homoserine O-acetyltransferase/O-succinyltransferase: metX (4434518_03177).
5. O-Succinyl-L-homoserine <=> L-Cystathionine. O-Succinyl-L-homoserine + L-Cysteine <=> L-Cystathionine + Succinate (R03260, EC 2.5.1.48). Catalysed by cystathionine gamma-synthase: metB (4434518_01011).
6. From the product of step 3: L-Homoserine <=> O-Phospho-L-homoserine. ATP + L-Homoserine <=> ADP + O-Phospho-L-homoserine (R01771, EC 2.7.1.39). Catalysed by homoserine kinase: thrB (4434518_01218).
7. O-Phospho-L-homoserine <=> L-Cystathionine. Reaction R13363. No gene is listed for this step.
8. L-Cystathionine <=> L-Homocysteine. L-Cystathionine + H2O <=> L-Homocysteine + Ammonia + Pyruvate (R01286, EC 4.4.1.13). Catalysed by cysteine-S-conjugate beta-lyase: patB (4434518_01183).
9. L-Homocysteine <=> L-Methionine. 5-Methyltetrahydrofolate + L-Homocysteine <=> Tetrahydrofolate + L-Methionine (R00946, EC 2.1.1.13). Catalysed by 5-methyltetrahydrofolate--homocysteine methyltransferase: metH (4434518_01721). Alternatively: 5-Methyltetrahydropteroyltri-L-glutamate + L-Homocysteine <=> Tetrahydropteroyltri-L-glutamate + L-Methionine (R04405, EC 2.1.1.14). Catalysed by 5-methyltetrahydropteroyltriglutamate--homocysteine methyltransferase: metE (4434518_01072).

## Reaction sequence 11
1. Cob(II)yrinate a,c diamide <=> Adenosyl cobyrinate a,c diamide. 2 ATP + 2 Cob(II)yrinate a,c diamide + [Reduced NADPH---hemoprotein reductase] <=> 2 Triphosphate + 2 Adenosyl cobyrinate a,c diamide + [Oxidized NADPH---hemoprotein reductase] (R12184, EC 2.5.1.17). Catalysed by cob(I)alamin adenosyltransferase: 4434518_01235; cob(I)alamin adenosyltransferase: cobO (4434518_03155).
2. Adenosyl cobyrinate a,c diamide <=> Adenosyl cobyrinate hexaamide. Adenosyl cobyrinate a,c diamide + 4 L-Glutamine + 4 ATP + 4 H2O <=> Adenosyl cobyrinate hexaamide + 4 L-Glutamate + 4 Orthophosphate + 4 ADP (R05225, EC 6.3.5.10). Catalysed by adenosylcobyric acid synthase: cobQ (4434518_03163).
3. Adenosyl cobyrinate hexaamide <=> Adenosyl cobinamide. ATP + Adenosyl cobyrinate hexaamide + (R)-1-Aminopropan-2-ol <=> ADP + Orthophosphate + Adenosyl cobinamide (R07302, EC 6.3.1.10). Catalysed by adenosylcobinamide-phosphate synthase: cobD (4434518_03157).
4. Adenosyl cobinamide <=> Adenosyl cobinamide phosphate. Adenosyl cobinamide + ATP <=> Adenosyl cobinamide phosphate + ADP (R05221, EC 2.7.1.156). Catalysed by adenosylcobinamide kinase / adenosylcobinamide-phosphate guanylyltransferase: cobU (4434518_00431). Alternatively: Adenosyl cobinamide + GTP <=> Adenosyl cobinamide phosphate + GDP (R06558, EC 2.7.1.156). Catalysed by adenosylcobinamide kinase / adenosylcobinamide-phosphate guanylyltransferase: cobU.
Alternative to steps 3-4: Adenosyl cobyrinate hexaamide <=> Adenosyl cobinamide phosphate. Adenosyl cobyrinate hexaamide + D-1-Aminopropan-2-ol O-phosphate + ATP <=> Adenosyl cobinamide phosphate + ADP + Orthophosphate (R06529, EC 6.3.1.10). Catalysed by adenosylcobinamide-phosphate synthase: cobD.
5. Adenosyl cobinamide phosphate <=> Adenosine-GDP-cobinamide. Adenosyl cobinamide phosphate + GTP <=> Adenosine-GDP-cobinamide + Diphosphate (R05222, EC 2.7.7.62). Catalysed by adenosylcobinamide kinase / adenosylcobinamide-phosphate guanylyltransferase: cobU.
6. New starting compound: Dimethylbenzimidazole <=> N1-(5-Phospho-alpha-D-ribosyl)-5,6-dimethylbenzimidazole. Nicotinate D-ribonucleotide + Dimethylbenzimidazole <=> Nicotinate + N1-(5-Phospho-alpha-D-ribosyl)-5,6-dimethylbenzimidazole + H+ (R04148, EC 2.4.2.21). Catalysed by nicotinate-nucleotide--dimethylbenzimidazole phosphoribosyltransferase: cobT (4434518_01623).
7. N1-(5-Phospho-alpha-D-ribosyl)-5,6-dimethylbenzimidazole <=> alpha-Ribazole. N1-(5-Phospho-alpha-D-ribosyl)-5,6-dimethylbenzimidazole + H2O <=> alpha-Ribazole + Orthophosphate (R04594, EC 3.1.3.73). Catalysed by ribonuclease H / adenosylcobalamin/alpha-ribazole phosphatase: 4434518_01581.
8. Adenosine-GDP-cobinamide + alpha-Ribazole <=> Cobamide coenzyme. Cobamide coenzyme + GMP <=> Adenosine-GDP-cobinamide + alpha-Ribazole (R05223, EC 2.7.8.26). Catalysed by adenosylcobinamide-GDP ribazoletransferase: cobS (4434518_01622).

## Reaction sequence 12
1. Oxaloacetate <=> Phosphoenolpyruvate. GTP + Oxaloacetate <=> GDP + Phosphoenolpyruvate + CO2 (R00431, EC 4.1.1.32). Catalysed by phosphoenolpyruvate carboxykinase (GTP): pckA (4434518_00161). Alternatively: ITP + Oxaloacetate <=> IDP + Phosphoenolpyruvate + CO2 (R00726, EC 4.1.1.32). Catalysed by phosphoenolpyruvate carboxykinase (GTP): pckA.
2. Phosphoenolpyruvate <=> 2-Phospho-D-glycerate. Reaction R00658 (eno), as in step 9 of reaction sequence 7.
3. 2-Phospho-D-glycerate <=> 3-Phospho-D-glycerate. Reaction R01518 (gpmA), as in step 8 of reaction sequence 7.
4. 3-Phospho-D-glycerate <=> 3-Phospho-D-glyceroyl phosphate. Reaction R01512 (pgk), as in step 7 of reaction sequence 7.
5. 3-Phospho-D-glyceroyl phosphate <=> D-Glyceraldehyde 3-phosphate. Reaction R01061 (gapA), as in step 6 of reaction sequence 7.
6. D-Glyceraldehyde 3-phosphate <=> Glycerone phosphate. Reaction R01015 (tpiA), as in step 5 of reaction sequence 7.
7. Glycerone phosphate + D-Glyceraldehyde 3-phosphate <=> D-Fructose 1,6-bisphosphate. Reaction R01068 (fba), as in step 4 of reaction sequence 7.
8. D-Fructose 1,6-bisphosphate <=> D-Fructose 6-phosphate. D-Fructose 1,6-bisphosphate + H2O <=> D-Fructose 6-phosphate + Orthophosphate (R00762, EC 3.1.3.11). Catalysed by fructose-1,6-bisphosphatase II: glpX (4434518_01030); fructose-bisphosphatase: gpm2 (4434518_02858).

## Reaction sequence 13
1. L-Glutamyl-tRNA(Glu) <=> (S)-4-Amino-5-oxopentanoate. L-Glutamyl-tRNA(Glu) + NADPH + H+ <=> (S)-4-Amino-5-oxopentanoate + tRNA(Glu) + NADP+ (R04109, EC 1.2.1.70). Catalysed by glutamyl-tRNA reductase: hemA (4434518_00496).
2. (S)-4-Amino-5-oxopentanoate <=> 5-Aminolevulinate. 5-Aminolevulinate <=> (S)-4-Amino-5-oxopentanoate (R02272, EC 5.4.3.8). Catalysed by glutamate-1-semialdehyde 2,1-aminomutase: hemL (4434518_00514).
3. 5-Aminolevulinate <=> Porphobilinogen. 2 5-Aminolevulinate <=> Porphobilinogen + 2 H2O (R00036, EC 4.2.1.24). Catalysed by porphobilinogen synthase: hemB (4434518_00499).
4. Porphobilinogen <=> Hydroxymethylbilane. 4 Porphobilinogen + H2O <=> Hydroxymethylbilane + 4 Ammonia (R00084, EC 2.5.1.61). Catalysed by hydroxymethylbilane synthase: hemC (4434518_00497).
5. Hydroxymethylbilane <=> Uroporphyrinogen III. Hydroxymethylbilane <=> Uroporphyrinogen III + H2O (R03165, EC 4.2.1.75). Catalysed by uroporphyrinogen-III synthase: 4434518_00225; uroporphyrinogen III methyltransferase / synthase: hemD (4434518_00498).
6. Uroporphyrinogen III <=> Coproporphyrinogen III. Uroporphyrinogen III <=> Coproporphyrinogen III + 4 CO2 (R03197, EC 4.1.1.37). Catalysed by uroporphyrinogen decarboxylase: hemE (4434518_02356).
7. Coproporphyrinogen III <=> Coproporphyrin III. Coproporphyrinogen III + 3 Oxygen <=> Coproporphyrin III + 3 Hydrogen peroxide (R04178, EC 1.3.3.15). Catalysed by protoporphyrinogen/coproporphyrinogen III oxidase: hemY_1 (4434518_01694), hemY_2 (4434518_02355).
8. Coproporphyrin III <=> Fe-coproporphyrin III. Fe-coproporphyrin III + 2 H+ <=> Coproporphyrin III + Fe2+ (R11329, EC 4.99.1.9). Catalysed by protoporphyrin/coproporphyrin ferrochelatase: hemH (4434518_02152).
9. Fe-coproporphyrin III <=> Heme. Fe-coproporphyrin III + 2 Hydrogen peroxide <=> Heme + 2 CO2 + 4 H2O (R11522, EC 1.3.98.5). Catalysed by hydrogen peroxide-dependent heme synthase: 4434518_02354.

## Reaction sequence 14
1. ADP <=> dADP. dADP + Thioredoxin disulfide + H2O <=> Thioredoxin + ADP (R02017, EC 1.17.4.1). Catalysed by ribonucleoside-diphosphate reductase alpha chain: nrdE (4434518_02755); ribonucleoside-diphosphate reductase beta chain: 4434518_00201, nrdF (4434518_02742).
2. dADP <=> dATP. ATP + dADP <=> ADP + dATP (R01137, EC 2.7.4.6). Catalysed by nucleoside-diphosphate kinase: ndk (4434518_01359).
3. New starting compound: GDP <=> dGDP. dGDP + Thioredoxin disulfide + H2O <=> GDP + Thioredoxin (R02019, EC 1.17.4.1). Catalysed by ribonucleoside-diphosphate reductase alpha chain: nrdE; ribonucleoside-diphosphate reductase beta chain: 4434518_00201, nrdF.
4. dGDP <=> dGTP. ATP + dGDP <=> ADP + dGTP (R01857, EC 2.7.4.6). Catalysed by nucleoside-diphosphate kinase: ndk.
5. New starting compound: CDP <=> dCDP. dCDP + Thioredoxin disulfide + H2O <=> Thioredoxin + CDP (R02024, EC 1.17.4.1). Catalysed by ribonucleoside-diphosphate reductase alpha chain: nrdE; ribonucleoside-diphosphate reductase beta chain: 4434518_00201, nrdF.
6. dCDP <=> dCTP. ATP + dCDP <=> ADP + dCTP (R02326, EC 2.7.4.6). Catalysed by nucleoside-diphosphate kinase: ndk.
7. New starting compound: UDP <=> dUDP. dUDP + Thioredoxin disulfide + H2O <=> Thioredoxin + UDP (R02018, EC 1.17.4.1). Catalysed by ribonucleoside-diphosphate reductase alpha chain: nrdE; ribonucleoside-diphosphate reductase beta chain: 4434518_00201, nrdF.
8. dUDP <=> dUTP. ATP + dUDP <=> ADP + dUTP (R02331, EC 2.7.4.6). Catalysed by nucleoside-diphosphate kinase: ndk.

## Reaction sequence 15
1. L-Glutamyl-tRNA(Glu) <=> (S)-4-Amino-5-oxopentanoate. Reaction R04109 (hemA), as in step 1 of reaction sequence 13.
2. (S)-4-Amino-5-oxopentanoate <=> 5-Aminolevulinate. Reaction R02272 (hemL), as in step 2 of reaction sequence 13.
3. 5-Aminolevulinate <=> Porphobilinogen. Reaction R00036 (hemB), as in step 3 of reaction sequence 13.
4. Porphobilinogen <=> Hydroxymethylbilane. Reaction R00084 (hemC), as in step 4 of reaction sequence 13.
5. Hydroxymethylbilane <=> Uroporphyrinogen III. Reaction R03165 (4434518_00225, hemD), as in step 5 of reaction sequence 13.
6. Uroporphyrinogen III <=> Precorrin 2. 2 S-Adenosyl-L-methionine + Uroporphyrinogen III <=> 2 S-Adenosyl-L-homocysteine + Precorrin 2 (R03194, EC 2.1.1.107). Catalysed by uroporphyrin-III C-methyltransferase / precorrin-2 dehydrogenase / sirohydrochlorin ferrochelatase: cysG (4434518_02520); uroporphyrinogen III methyltransferase / synthase: hemD.
7. Precorrin 2 <=> Sirohydrochlorin. Precorrin 2 + NAD+ <=> Sirohydrochlorin + NADH + H+ (R03947, EC 1.3.1.76). Catalysed by uroporphyrin-III C-methyltransferase / precorrin-2 dehydrogenase / sirohydrochlorin ferrochelatase: cysG.
8. Sirohydrochlorin <=> Siroheme. Siroheme + 2 H+ <=> Fe2+ + Sirohydrochlorin (R02864, EC 4.99.1.4). Catalysed by uroporphyrin-III C-methyltransferase / precorrin-2 dehydrogenase / sirohydrochlorin ferrochelatase: cysG.

## Reaction sequence 16 (genes listed for only part of it)
1. Oxaloacetate + Propanoyl-CoA <=> 2-Methylcitrate. 2-Methylcitrate + CoA <=> Propanoyl-CoA + Oxaloacetate + H2O (R00931, EC 2.3.3.5). Catalysed by 2-methylcitrate synthase: gltA1.
2. 2-Methylcitrate <=> 2-Methyl-trans-aconitate. Reaction R11263. No gene is listed for this step.
3. 2-Methyl-trans-aconitate <=> (Z)-But-2-ene-1,2,3-tricarboxylate. Reaction R11264. No gene is listed for this step.
Alternative to steps 2-3: 2-Methylcitrate <=> (Z)-But-2-ene-1,2,3-tricarboxylate. 2-Methylcitrate <=> (Z)-But-2-ene-1,2,3-tricarboxylate + H2O (R04424, EC 4.2.1.79). Catalysed by 2-methylcitrate dehydratase: prpD (4434518_01064).
4. (Z)-But-2-ene-1,2,3-tricarboxylate <=> (2S,3R)-3-Hydroxybutane-1,2,3-tricarboxylate. (2S,3R)-3-Hydroxybutane-1,2,3-tricarboxylate <=> (Z)-But-2-ene-1,2,3-tricarboxylate + H2O (R04425, EC 4.2.1.99). Catalysed by aconitate hydratase A / 2-methylisocitrate dehydratase: acn_1, acn_2.
5. (2S,3R)-3-Hydroxybutane-1,2,3-tricarboxylate <=> Succinate. (2S,3R)-3-Hydroxybutane-1,2,3-tricarboxylate <=> Pyruvate + Succinate (R00409, EC 4.1.3.30). Catalysed by isocitrate/methylisocitrate lyase: aceA (4434518_00452), aceAb (4434518_01956); methylisocitrate lyase: prpB (4434518_01065).
6. Succinate <=> Fumarate. Reaction R02164 (sdhA_1, sdhA_3, sdhB_1, sdhB, 4434518_03129, sdhD), as in step 8 of reaction sequence 3.
7. Fumarate <=> (S)-Malate. Reaction R01082 (fum), as in step 9 of reaction sequence 3.
8. (S)-Malate <=> Oxaloacetate. Reaction R00342 (mdh), as in step 10 of reaction sequence 3. Alternatively: Reaction R00361 (mqo), as in step 10 of reaction sequence 3.

## Reaction sequence 17
1. UDP <=> dUDP. Reaction R02018 (nrdE, 4434518_00201, nrdF), as in step 7 of reaction sequence 14.
2. dUDP <=> dUTP. Reaction R02331 (ndk), as in step 8 of reaction sequence 14.
3. dUTP <=> dUMP. dUTP + H2O <=> dUMP + Diphosphate (R02100, EC 3.6.1.23). Catalysed by dUTP diphosphatase: dut (4434518_02389).
4. dUMP <=> dTMP. dUMP + 5,10-Methylenetetrahydrofolate <=> Dihydrofolate + dTMP (R02101, EC 2.1.1.45). Catalysed by thymidylate synthase: thyA (4434518_02457). Alternatively: 5,10-Methylenetetrahydrofolate + dUMP + NADPH + H+ <=> Tetrahydrofolate + dTMP + NADP+ (R06613, EC 2.1.1.148). Catalysed by thymidylate synthase (FAD): thyX (4434518_02451).
5. dTMP <=> dTDP. ATP + dTMP <=> ADP + dTDP (R02094, EC 2.7.4.9). Catalysed by dTMP kinase: tmk (4434518_02974).
6. dTDP <=> dTTP. ATP + dTDP <=> ADP + dTTP (R02093, EC 2.7.4.6). Catalysed by nucleoside-diphosphate kinase: ndk.

## Reaction sequence 18
1. D-Fructose 6-phosphate <=> D-Glucosamine 6-phosphate. L-Glutamine + D-Fructose 6-phosphate <=> L-Glutamate + D-Glucosamine 6-phosphate (R00768, EC 2.6.1.16). Catalysed by glutamine---fructose-6-phosphate transaminase (isomerizing): glmS (4434518_03241).
2. D-Glucosamine 6-phosphate <=> alpha-D-Glucosamine 1-phosphate. alpha-D-Glucosamine 1-phosphate <=> D-Glucosamine 6-phosphate (R02060, EC 5.4.2.10). Catalysed by phosphoglucosamine mutase: glmM (4434518_03253).
3. alpha-D-Glucosamine 1-phosphate <=> N-Acetyl-alpha-D-glucosamine 1-phosphate. Acetyl-CoA + alpha-D-Glucosamine 1-phosphate <=> CoA + N-Acetyl-alpha-D-glucosamine 1-phosphate (R05332, EC 2.3.1.157). Catalysed by bifunctional UDP-N-acetylglucosamine pyrophosphorylase / glucosamine-1-phosphate N-acetyltransferase: glmU (4434518_00950).
4. N-Acetyl-alpha-D-glucosamine 1-phosphate <=> UDP-N-acetyl-alpha-D-glucosamine. UTP + N-Acetyl-alpha-D-glucosamine 1-phosphate <=> Diphosphate + UDP-N-acetyl-alpha-D-glucosamine (R00416, EC 2.7.7.23). Catalysed by bifunctional UDP-N-acetylglucosamine pyrophosphorylase / glucosamine-1-phosphate N-acetyltransferase: glmU.
5. UDP-N-acetyl-alpha-D-glucosamine <=> UDP-N-acetyl-3-(1-carboxyvinyl)-D-glucosamine. Phosphoenolpyruvate + UDP-N-acetyl-alpha-D-glucosamine <=> UDP-N-acetyl-3-(1-carboxyvinyl)-D-glucosamine + Orthophosphate (R00660, EC 2.5.1.7). Catalysed by UDP-N-acetylglucosamine 1-carboxyvinyltransferase: murA (4434518_01236).
6. UDP-N-acetyl-3-(1-carboxyvinyl)-D-glucosamine <=> UDP-N-acetylmuramate. UDP-N-acetylmuramate + NAD+ <=> UDP-N-acetyl-3-(1-carboxyvinyl)-D-glucosamine + NADH + H+ (R03191, EC 1.3.1.98). Catalysed by UDP-N-acetylmuramate dehydrogenase: murB (4434518_00466). Alternatively: UDP-N-acetylmuramate + NADP+ <=> UDP-N-acetyl-3-(1-carboxyvinyl)-D-glucosamine + NADPH + H+ (R03192, EC 1.3.1.98). Catalysed by UDP-N-acetylmuramate dehydrogenase: murB.

## Reaction sequence 19
1. Acetyl-CoA + Oxaloacetate <=> Citrate. Reaction R00351 (citA, gltA, gltA1), as in step 1 of reaction sequence 3.
2. Citrate <=> cis-Aconitate. Reaction R01325 (acn_1, acn_2), as in step 2 of reaction sequence 3.
3. cis-Aconitate <=> Isocitrate. Reaction R01900 (acn_1, acn_2), as in step 2 of reaction sequence 3.
4. Isocitrate <=> Glyoxylate. Isocitrate <=> Succinate + Glyoxylate (R00479, EC 4.1.3.1). Catalysed by isocitrate/methylisocitrate lyase: aceA, aceAb.
5. Acetyl-CoA + Glyoxylate <=> (S)-Malate. (S)-Malate + CoA <=> Acetyl-CoA + H2O + Glyoxylate (R00472, EC 2.3.3.9). Catalysed by malate synthase: glcB (4434518_01881).
6. (S)-Malate <=> Oxaloacetate. Reaction R00342 (mdh), as in step 10 of reaction sequence 3.

## Reaction sequence 20
1. Very-long-chain acyl-CoA <=> Very-long-chain alpha-carboxyacyl-CoA. ATP + Very-long-chain acyl-CoA + HCO3- <=> ADP + Orthophosphate + Very-long-chain alpha-carboxyacyl-CoA (R13256, EC 6.4.1.-). Catalysed by acetyl-CoA/propionyl-CoA/long-chain acyl-CoA carboxylase, biotin carboxylase, biotin carboxyl carrier protein: accC (4434518_03035); long-chain acyl-CoA carboxylase carboxyl transferase subunit: accD4_1 (4434518_04055); propionyl-CoA/long-chain acyl-CoA carboxylase carboxyl transferase subunit: accD5 (4434518_03030); acyl-CoA carboxylase epsilon subunit: 4434518_03031.
2. New starting compound: Meromycolic acid <=> Meromycoloyl-[acp Pks13]. ATP + Meromycolic acid + Acyl-carrier protein <=> AMP + Diphosphate + Meromycoloyl-[acp Pks13] (R13274, EC 6.2.1.-). Catalysed by fatty acyl-AMP ligase FadD32: 4434518_03248, fadD32 (4434518_04057).
3. Meromycoloyl-[acp Pks13] + Very-long-chain alpha-carboxyacyl-CoA + alpha,alpha-Trehalose <=> Trehalose mycolic-beta-ketoester. Meromycoloyl-[acp] + Very-long-chain alpha-carboxyacyl-CoA + alpha,alpha-Trehalose <=> Trehalose mycolic-beta-ketoester + CoA + CO2 + Acyl-carrier protein (R13275). Catalysed by polyketide synthase 13: pks13 (4434518_04056).
4. Trehalose mycolic-beta-ketoester <=> Trehalose monomycolate. Trehalose monomycolate + NADP+ <=> Trehalose mycolic-beta-ketoester + NADPH + H+ (R13276). Catalysed by mycolic acid reductase: ydfG_3 (4434518_01289).
5. Trehalose monomycolate <=> Trehalose dimycolate. 2 Trehalose monomycolate <=> alpha,alpha-Trehalose + Trehalose dimycolate (R13277, EC 2.3.1.122). Catalysed by diacylglycerol O-acyltransferase / trehalose O-mycolyltransferase / mycolyltransferase Ag85: fbpB_1 (4434518_01923), fbpB_2 (4434518_03072), fbpA (4434518_04061), fbpC (4434518_04119).
6. From the product of step 4: Trehalose monomycolate <=> mAGP. Trehalose monomycolate + AGP <=> alpha,alpha-Trehalose + mAGP (R13278, EC 2.3.1.-). Catalysed by diacylglycerol O-acyltransferase / trehalose O-mycolyltransferase / mycolyltransferase Ag85: fbpB_1, fbpB_2, fbpA, fbpC.
7. From the product of step 4: Trehalose monomycolate + D-Glucose <=> Glucose monomycolate. Trehalose monomycolate + D-Glucose <=> alpha,alpha-Trehalose + Glucose monomycolate (R13280, EC 2.3.1.-). Catalysed by diacylglycerol O-acyltransferase / trehalose O-mycolyltransferase / mycolyltransferase Ag85: fbpB_1, fbpB_2, fbpA, fbpC.

## Reaction sequence 21
1. L-Glutamate <=> N-Acetyl-L-glutamate. Acetyl-CoA + L-Glutamate <=> CoA + N-Acetyl-L-glutamate (R00259, EC 2.3.1.1). Catalysed by amino-acid N-acetyltransferase: argA (4434518_02443); glutamate N-acetyltransferase / amino-acid N-acetyltransferase: argJ (4434518_01777); N-acetylglutamate synthase: 4434518_00404.
2. N-Acetyl-L-glutamate <=> N-Acetyl-L-glutamate 5-phosphate. ATP + N-Acetyl-L-glutamate <=> ADP + N-Acetyl-L-glutamate 5-phosphate (R02649, EC 2.7.2.8). Catalysed by acetylglutamate kinase: argB (4434518_01778).
3. N-Acetyl-L-glutamate 5-phosphate <=> N-Acetyl-L-glutamate 5-semialdehyde. N-Acetyl-L-glutamate 5-semialdehyde + Orthophosphate + NADP+ <=> N-Acetyl-L-glutamate 5-phosphate + NADPH + H+ (R03443, EC 1.2.1.38). Catalysed by N-acetyl-gamma-glutamyl-phosphate reductase: argC (4434518_01776).
4. N-Acetyl-L-glutamate 5-semialdehyde <=> N-Acetylornithine. N-Acetylornithine + 2-Oxoglutarate <=> N-Acetyl-L-glutamate 5-semialdehyde + L-Glutamate (R02283, EC 2.6.1.11). Catalysed by acetylornithine/N-succinyldiaminopimelate aminotransferase: argD_1.
5. N-Acetylornithine <=> L-Ornithine. N-Acetylornithine + L-Glutamate <=> L-Ornithine + N-Acetyl-L-glutamate (R02282, EC 2.3.1.35). Catalysed by glutamate N-acetyltransferase / amino-acid N-acetyltransferase: argJ.

## Reaction sequence 22
1. IMP <=> Xanthosine 5'-phosphate. IMP + NAD+ + H2O <=> Xanthosine 5'-phosphate + NADH + H+ (R01130, EC 1.1.1.205). Catalysed by IMP dehydrogenase: guaB3 (4434518_03209), guaB (4434518_03210).
2. Xanthosine 5'-phosphate <=> GMP. ATP + Xanthosine 5'-phosphate + Ammonia <=> AMP + Diphosphate + GMP (R01230, EC 6.3.5.2). Catalysed by GMP synthase (glutamine-hydrolysing): guaA (4434518_03205). Alternatively: ATP + Xanthosine 5'-phosphate + L-Glutamine + H2O <=> AMP + Diphosphate + GMP + L-Glutamate (R01231, EC 6.3.5.2). Catalysed by GMP synthase (glutamine-hydrolysing): guaA.
3. GMP <=> GDP. ATP + GMP <=> ADP + GDP (R00332, EC 2.7.4.8). Catalysed by guanylate kinase: gmk (4434518_02225).
4. GDP <=> GTP. ATP + GDP <=> ADP + GTP (R00330, EC 2.7.4.6). Catalysed by nucleoside-diphosphate kinase: ndk.

## Reaction sequence 23
1. UMP <=> UDP. ATP + UMP <=> ADP + UDP (R00158, EC 2.7.4.22). Catalysed by uridylate kinase: pyrH (4434518_02549).
2. UDP <=> UTP. ATP + UDP <=> ADP + UTP (R00156, EC 2.7.4.6). Catalysed by nucleoside-diphosphate kinase: ndk.
3. UTP <=> CTP. ATP + UTP + Ammonia <=> ADP + Orthophosphate + CTP (R00571, EC 6.3.4.2). Catalysed by CTP synthase: pyrG (4434518_01809). Alternatively: ATP + UTP + L-Glutamine + H2O <=> ADP + Orthophosphate + CTP + L-Glutamate (R00573, EC 6.3.4.2). Catalysed by CTP synthase: pyrG.
4. CTP <=> CDP. ATP + CDP <=> ADP + CTP (R00570, EC 2.7.4.6). Catalysed by nucleoside-diphosphate kinase: ndk.

## Reaction sequence 24
1. L-Aspartate <=> 4-Phospho-L-aspartate. Reaction R00480 (ask), as in step 1 of reaction sequence 9.
2. 4-Phospho-L-aspartate <=> L-Aspartate 4-semialdehyde. Reaction R02291 (asd), as in step 2 of reaction sequence 9.

This pathway is Metabolic pathways - Mycolicibacter terrae.
KEGG pathway mter01100
